Anaplerotic Reactions in an organism or community that the file does not name
Subsystem of ZS_bin_24_pep (JianfengLiu1/Biohydrogen_GEMs_iMeta), a genome-scale metabolic model of an organism or community that the file does not name. It holds 4 reactions and 2 genes.
The model file names no subsystems; reactions are grouped by the subsystem or pathway that their identifiers have in BiGG, VMH, KEGG or MetaCyc, so a group may be only a fragment of its pathway.

1. Malic enzyme (NAD), EC 1.1.1.38, 1.1.1.39
   L-Malate + NAD+ => CO2 + NADH + Pyruvate  (cytosol)
   Genes: ZS_bin_24_GM000299
   Rhea 12653, 12654; KEGG R00214; MetaNetX MNXR101446

2. Malic enzyme (NADP), EC 1.1.1.40
   L-Malate + NADP+ => CO2 + NADPH + Pyruvate  (cytosol)
   Genes: ZS_bin_24_GM000299
   Rhea 18253, 18254; KEGG R00216; MetaNetX MNXR101443

3. Inorganic diphosphatase, EC 3.6.1.1
   H2O + Diphosphate => H+ + 2 Phosphate  (cytosol)
   Genes: ZS_bin_24_GM000302
   Rhea 24576, 24577; KEGG R00004; MetaNetX MNXR100808

4. Inorganic triphosphatase, EC 3.6.1.25
   H2O + Inorganic triphosphate => H+ + Phosphate + Diphosphate  (cytosol)
   Genes: ZS_bin_24_GM000302
   Rhea 14157, 14158; KEGG R00138; MetaNetX MNXR103069

Genes: ZS_bin_24_GM000299, ZS_bin_24_GM000302